One subsystem of filtered-Reactions.tbl (DriesClose/Validation-PaRMMoSaHN), a genome-scale metabolic model of an organism or community that the file does not name: 16 reactions and 13 genes.

- 2-Oxoglutarate + L-Leucine <=> L-Glutamate + 4MOP in the cytosol. L-Leucine:2-oxoglutarate aminotransferase (EC 2.6.1.42), encoded by MAHDIM_07335. KEGG R01090; MetaNetX MNXR96229.
- 2-Oxoglutarate + L-Valine <=> L-Glutamate + 3-Methyl-2-oxobutanoate in the cytosol. L-Valine:2-oxoglutarate aminotransferase (EC 2.6.1.42), encoded by MAHDIM_07335. KEGG R01214; MetaNetX MNXR96230.
- 2-Oxoglutarate + L-Isoleucine <=> L-Glutamate + 3MOP in the cytosol. L-Isoleucine:2-oxoglutarate aminotransferase (EC 2.6.1.42), encoded by MAHDIM_07335. KEGG R02199; MetaNetX MNXR96228.
- 2,3-Dihydroxy-isovalerate => H2O + 3-Methyl-2-oxobutanoate in the cytosol. 2,3-Dihydroxy-3-methylbutanoate hydro-lyase (EC 4.2.1.9), encoded by MAHDIM_06890. KEGG R01209; MetaNetX MNXR106867.
- D-Citramalate <=> H2O + Citraconate in the cytosol. (R)-2-Methylmalate hydro-lyase (EC 4.2.1.35), encoded by MAHDIM_06875 and (MAHDIM_06880 or MAHDIM_06885). KEGG R03896; MetaNetX MNXR108509.
- (2R)-2,3-dihydroxy-3-methylbutanoate => H2O + 3-Methyl-2-oxobutanoate in the cytosol. (R)-2,3-Dihydroxy-3-methylbutanoate hydro-lyase (EC 4.2.1.9), encoded by MAHDIM_06890.
- H+ + 2 Pyruvate => CO2 + ALCTT in the cytosol. pyruvate:pyruvate acetaldehydetransferase (decarboxylating) (EC 2.2.1.6, 4.1.3.18), encoded by (MAHDIM_06735 or MAHDIM_06895 or MAHDIM_11745) and MAHDIM_06900. KEGG R00006; MetaNetX MNXR106335.
- ALCTT + TPP <=> Pyruvate + 2-Hydroxyethyl-ThPP in the cytosol. 2-Acetolactate pyruvate-lyase (carboxylating) (EC 2.2.1.6, 4.1.3.18), encoded by (MAHDIM_06735 or MAHDIM_06895 or MAHDIM_11745) and MAHDIM_06900. KEGG R03050; MetaNetX MNXR107912.
- H+ + Pyruvate + TPP => CO2 + 2-Hydroxyethyl-ThPP in the cytosol. pyruvate:thiamin diphosphate acetaldehydetransferase (decarboxylating) (EC 2.2.1.6, 4.1.3.18), encoded by MAHDIM_00660 and (MAHDIM_00665 or MAHDIM_06900) and (MAHDIM_06735 or MAHDIM_06895 or MAHDIM_11745). KEGG R00014; MetaNetX MNXR102428.
- 2-Hydroxyethyl-ThPP + 2-Oxobutyrate <=> TPP + 2-Aceto-2-hydroxybutanoate in the cytosol. (S)-2-Aceto-2-hydroxybutanoate pyruvate-lyase (carboxylating) (EC 2.2.1.6, 4.1.3.18), encoded by (MAHDIM_06735 or MAHDIM_06895 or MAHDIM_11745) and MAHDIM_06900.
- TPP + (2S)-2-hydroxy-2-methyl-3-oxobutanoate <=> Pyruvate + 2-Hydroxyethyl-ThPP in the cytosol. (S)-2-Acetolactate pyruvate-lyase (carboxylating) (EC 2.2.1.6, 4.1.3.18), encoded by (MAHDIM_06735 or MAHDIM_06895 or MAHDIM_11745) and MAHDIM_06900.
- H+ + Pyruvate + 2-Oxobutyrate => CO2 + 2-Aceto-2-hydroxybutanoate in the cytosol. pyruvate:2-oxobutanoate acetaldehydetransferase (decarboxylating) (EC 2.2.1.6, 4.1.3.18), encoded by (MAHDIM_06735 or MAHDIM_06895 or MAHDIM_11745) and MAHDIM_06900.
- H+ + NADPH + 2-Aceto-2-hydroxybutanoate <=> NADP + 2,3-Dihydroxy-3-methylvalerate in the cytosol. ketol-acid reductoisomerase (2-Acetolactate) (EC 1.1.1.86, 1.1.1.89), encoded by MAHDIM_06865 or MAHDIM_06905.
- 2,3-Dihydroxy-3-methylvalerate => H2O + 3MOP in the cytosol. (R)-2,3-Dihydroxy-3-methylpentanoate hydro-lyase (EC 4.2.1.9), encoded by MAHDIM_06890.
- 2,3-Dihydroxy-3-methylvalerate => H2O + (R)-2-Oxo-3-methylpentanoate in the cytosol. dihydroxy-acid dehydratase (2,3-dihydroxy-3-methylpentanoate) (EC 4.2.1.9), encoded by MAHDIM_06890.
- H+ + 2 Pyruvate => CO2 + (2S)-2-hydroxy-2-methyl-3-oxobutanoate in the cytosol. pyruvate:pyruvate acetaldehydetransferase (decarboxylating) (EC 2.2.1.6, 4.1.3.18), encoded by (MAHDIM_06735 or MAHDIM_06895 or MAHDIM_11745) and MAHDIM_06900.

Genes: MAHDIM_06735, MAHDIM_06895, MAHDIM_11745, MAHDIM_06900, MAHDIM_00660, MAHDIM_00665, MAHDIM_07335, MAHDIM_06890, MAHDIM_06875, MAHDIM_06880, MAHDIM_06885, MAHDIM_06865, MAHDIM_06905

Subsystem: L-isoleucine biosynthesis II